glucosinolate biosynthesis from tyrosine in an organism or community that the file does not name
Subsystem of bsubtilis (hollowjellyfish0405/GEM-Analysis-gapseq-AlphaGEM-Zebrafish), a genome-scale metabolic model of an organism or community that the file does not name. It holds 7 reactions and 4 genes.

1. L-Cysteine hydrogen-sulfide-lyase (deaminating; pyruvate-forming), EC 4.4.1.1, 4.2.1.15
   H2O + L-Cysteine -> H+ + Pyruvate + NH3 + H2S  (cytosol)
   Genes: sp_O05394_O05394 or sp_O31631_O31631 or sp_O31632_O31632 or sp_Q08432_Q08432
   KEGG R00782; MetaNetX MNXR96994

2. L-Cystine L-Cysteine-lyase (deaminating), EC 4.4.1.1, 4.2.1.15
   H2O + L-Cystine <-> Pyruvate + NH3 + Thiocysteine  (cytosol)
   Genes: sp_O05394_O05394 or sp_O31631_O31631 or sp_O31632_O31632 or sp_Q08432_Q08432
   KEGG R02408; MetaNetX MNXR96943

3. Cystathionine L-homocysteine-lyase (deaminating), EC 4.4.1.13, 4.4.1.6, 4.4.1.8
   H2O + Cystathionine -> Pyruvate + NH3 + Homocysteine  (cytosol)
   Genes: sp_O05394_O05394 or sp_O31631_O31631 or sp_O31632_O31632 or sp_Q08432_Q08432

4. Selenocystathionine L-homocysteine-lyase (deaminating), EC 4.4.1.13, 4.4.1.6, 4.4.1.8
   H2O + Selenocystathionine -> Pyruvate + NH3 + Selenohomocysteine  (cytosol)
   Genes: sp_O05394_O05394 or sp_O31631_O31631 or sp_O31632_O31632 or sp_Q08432_Q08432
   KEGG R04941; MetaNetX MNXR104316

5. S-Alkyl-L-cysteine alkylthiol-lyase (deaminating), EC 4.4.1.13, 4.4.1.6, 4.4.1.8
   H2O + H+ + S-Alkyl-L-cysteine -> Pyruvate + NH3 + Alkyl thiol  (cytosol)
   Genes: sp_O05394_O05394 or sp_O31631_O31631 or sp_O31632_O31632 or sp_Q08432_Q08432
   KEGG R02953; MetaNetX MNXR107849

6. RS-CH2-CH(NH3+)COO- thiol-lyase (deaminating), EC 4.4.1.13, 4.4.1.6, 4.4.1.8
   H2O + H+ + S-Aryl-L-cysteine -> Pyruvate + NH3 + RSH  (cytosol)
   Genes: sp_O05394_O05394 or sp_O31631_O31631 or sp_O31632_O31632 or sp_Q08432_Q08432
   KEGG R03528; MetaNetX MNXR108231

7. L-cystathionine L-homocysteine-lyase (deaminating; pyruvate-forming), EC 4.4.1.13, 4.4.1.6, 4.4.1.8
   H2O + (2R)-2-azaniumyl-4-{[(2R)-2-azaniumyl-2-carboxylatoethyl]sulfanyl}butanoate -> Pyruvate + NH3 + Homocysteine  (cytosol)
   Genes: sp_O05394_O05394 or sp_O31631_O31631 or sp_O31632_O31632 or sp_Q08432_Q08432